One subsystem of AGORA 1.03 Roseomonas mucosa ATCC BAA-692, a genome-scale metabolic model of Roseomonas mucosa ATCC BAA-692: 7 reactions and 12 genes.

- D-Galactonate → 2-Dehydro-3-deoxy-D-galactonate + H2O in the cytosol. galactonate dehydratase (EC 4.2.1.140, 4.2.1.6), encoded by g.242544.CDS.1481 or g.242544.CDS.1481.
- 2-Dehydro-3-deoxy-D-galactonate + ATP → 2-Dehydro-3-deoxy-D-galactonate 6-phosphate + ADP + H+ in the cytosol. 2-dehydro-3-deoxygalactonokinase (EC 2.7.1.178, 2.7.1.58), encoded by g.242544.CDS.1792.
- 2-Dehydro-3-deoxy-D-galactonate 6-phosphate ⇌ Glyceraldehyde 3-phosphate + pyruvate in the cytosol. 2-dehydro-3-deoxy-6-phosphogalactonate aldolase (EC 4.1.2.21, 4.1.2.55), encoded by g.242544.CDS.1595 or g.242544.CDS.172.
- ATP + D-Galactose → ADP + (2R,3R,4S,5R,6R)-3,4,5-trihydroxy-6-(hydroxymethyl)oxan-2-yl phosphate + H+ in the cytosol. Galactokinase, no gene assigned.
- (2R,3R,4S,5R,6R)-3,4,5-trihydroxy-6-(hydroxymethyl)oxan-2-yl phosphate + UDPglucose ⇌ D-Glucose 1-phosphate + UDP-D-galactose(2-) in the cytosol. UDPglucose-Hexose-1-Phosphate Uridylyltransferase (EC 2.7.7.12), no gene assigned.
- D-Glucose 1-phosphate + H+ + UTP ⇌ Diphosphate + UDPglucose in the cytosol. UTP-Glucose-1-Phosphate Uridylyltransferase, encoded by g.242544.CDS.4360.
- UDPglucose ⇌ UDP-D-galactose(2-) in the cytosol. UDPglucose 4-Epimerase (EC 5.1.3.2), encoded by g.242544.CDS.1879 or g.242544.CDS.2716 or g.242544.CDS.1189 or g.242544.CDS.1310 or g.242544.CDS.1820 or g.242544.CDS.3076 or g.242544.CDS.1744.

Subsystem: Galactose metabolism